Human_S_4_DEF (opencobra/cobratoolbox): Vitamin B6 Metabolism
Organism: Homo sapiens
9 reactions.

1. Hypothetical enyme (HYPOE), EC 3.1.3.74
   H2O + Pyridoxamine 5'-phosphate → Phosphate + Pyridoxamine  (cytosol)

2. Pyridoxamine kinase (PYDAMK), EC 2.7.1.35
   ATP + Pyridoxamine → ADP + H+ + Pyridoxamine 5'-phosphate  (cytosol)

3. PYAM5POr
   H2O + O2 + Pyridoxamine 5'-phosphate ⇌ Hydrogen peroxide + Ammonium + Pyridoxal 5'-phosphate  (cytosol)

4. PDX5PO
   O2 + Pyridoxine 5'-phosphate ⇌ Hydrogen peroxide + Pyridoxal 5'-phosphate  (cytosol)

5. Pyridoxal 5-phosphate phosphatase (PYDXPP), EC 3.1.3.74
   H2O + Pyridoxal 5'-phosphate → Phosphate + Pyridoxal  (cytosol)

6. Pyridoxal dehydrogenase (PYDXDH), EC 1.2.3.8
   H2O + O2 + Pyridoxal → 4-Pyridoxate + Hydrogen peroxide  (cytosol)

7. Pyridoxal kinase (PYDXK), EC 2.7.1.35
   ATP + Pyridoxal → ADP + H+ + Pyridoxal 5'-phosphate  (cytosol)

8. Pyridoxine 5-phosphate phosphatase (PDXPP), EC 3.1.3.74
   H2O + Pyridoxine 5'-phosphate → Phosphate + Pyridoxine  (cytosol)

9. Pyridoxine kinase (PYDXNK), EC 2.7.1.35
   ATP + Pyridoxine → ADP + H+ + Pyridoxine 5'-phosphate  (cytosol)